BmicrotiRI (maureencarey/paradigm): Pentose phosphate pathway
Organism: an organism or community that the file does not name
9 reactions and 5 genes.
The model file names no subsystems; reactions are grouped by the subsystem or pathway that their identifiers have in BiGG, VMH, KEGG or MetaCyc, so a group may be only a fragment of its pathway.

- Alpha-D-Ribose 5-phosphate => D-Ribulose 5-phosphate in the cytoplasm. Ribose-5-phosphate isomerase (EC 5.3.1.6), encoded by BmR1_04g05695-t32_1-p1.
- Alpha-D-Ribose 5-phosphate + D-Xylulose 5-phosphate => Glyceraldehyde 3-phosphate + Sedoheptulose 7-phosphate in the cytoplasm. Transketolase (EC 2.2.1.1), encoded by BMR1_03g00768-t32_1-p1.
- ATP + Sedoheptulose 7-phosphate => ADP + H+ + Sedoheptulose 1,7-bisphosphate in the cytoplasm. Phosphofructokinase (s7p) (EC 2.7.1.11), encoded by BMR1_02g02830-t32_1-p1.
- Alpha-D-glucose 6 phosphate + NADP+ => 6-phospho-D-glucono-1,5-lactone + H+ + NADPH in the cytoplasm. Glucose-6-phosphate-1-dehydrogenase (g6p-A) (EC 1.1.1.49), encoded by BMR1_01G01495-t32_1-p1.
- D-Glucose 6-phosphate + NADP+ => 6-phospho-D-glucono-1,5-lactone + H+ + NADPH in the cytoplasm. Glucose 6-phosphate dehydrogenase (EC 1.1.1.363, 1.1.1.49), encoded by BMR1_01G01495-t32_1-p1.
- 6-Phospho-D-gluconate + NADP+ => CO2 + NADPH + D-Ribulose 5-phosphate in the cytoplasm. Phosphogluconate dehydrogenase (EC 1.1.1.44, 1.1.1.351), encoded by BMR1_02g00455-t32_1-p1.
- D-Erythrose 4-phosphate + D-Xylulose 5-phosphate => D-Fructose 6-phosphate + Glyceraldehyde 3-phosphate in the cytoplasm. Transketolase (EC 2.2.1.1), encoded by BMR1_03g00768-t32_1-p1.
- Beta D glucose 6 phosphate + NADP+ => 6-phospho-D-glucono-1,5-lactone + H+ + NADPH in the cytoplasm. Beta-D-Glucose-6-phosphate NADP+ 1-oxoreductase (EC 1.1.1.363, 1.1.1.49), encoded by BMR1_01G01495-t32_1-p1.
- 3 6-Phospho-D-gluconate + 3 NADP+ => 3 CO2 + 3 NADPH + 3 D-Ribulose 5-phosphate in the cytoplasm. Phosphogluconate Dehydrogenase, no gene assigned.